GCF_000203855.3_ASM20385v3_genomic (zimmmermann-kogadeeva-group/GEMsembler): coumarin biosynthesis (via 2-coumarate)
Organism: an organism or community that the file does not name
15 reactions and 1 gene.

reaction | equation | compartment | EC | gene rule | PMID
cellobiose glucohydrolase | H2O + CELB -> 2 beta-D-Glucose | cytosol | 3.2.1.21 | NC_004567.2_3244334_3242973 | -
cellobiose glucohydrolase | H2O + CELB -> 2 D-Glucose | cytosol | 3.2.1.21 | NC_004567.2_3244334_3242973 | -
beta-glucosidase (methyl-alpha-D-glucoside) | H2O + alpha-Methyl-D-glucoside <-> D-Glucose + Methanol | cytosol | 3.2.1.21 | NC_004567.2_3244334_3242973 | -
beta-glucosidase | H2O + beta-Methylglucoside <-> D-Glucose + Methanol | cytosol | 3.2.1.21 | NC_004567.2_3244334_3242973 | -
beta-D-Glucosyl-2-coumarinate glucohydrolase | H2O + beta-D-Glucosyl-2-coumarinate -> D-Glucose + 2-Coumarinate | cytosol | 3.2.1.21 | NC_004567.2_3244334_3242973 | -
D-Glucoside glucohydrolase | H2O + D-Glucoside -> D-Glucose + ROH | cytosol | 3.2.1.21 | NC_004567.2_3244334_3242973 | -
Cyanoglycoside glucohydrolase | H2O + Cyanoglycoside -> D-Glucose + Cyanohydrin | cytosol | 3.2.1.21 | NC_004567.2_3244334_3242973 | -
cellobiose glucohydrolase | H2O + beta-Cellobiose -> 2 beta-D-Glucose | cytosol | 3.2.1.21 | NC_004567.2_3244334_3242973 | -
cellobiose glucohydrolase | H2O + alpha-Cellobiose -> 2 ALPHA-D-GLUCOSE | cytosol | 3.2.1.21 | NC_004567.2_3244334_3242973 | -
Cyanoglycoside glucohydrolase | H2O + Cyanoglycoside -> beta-D-Glucose + Cyanohydrin | cytosol | 3.2.1.21 | NC_004567.2_3244334_3242973 | -
Cyanoglycoside glucohydrolase | H2O + Cyanoglycoside -> Cyanohydrin + ALPHA-D-GLUCOSE | cytosol | 3.2.1.21 | NC_004567.2_3244334_3242973 | -
beta-D-Glucosyl-2-coumarinate glucohydrolase | H2O + beta-D-Glucosyl-2-coumarinate -> beta-D-Glucose + 2-Coumarinate | cytosol | 3.2.1.21 | NC_004567.2_3244334_3242973 | -
beta-D-Glucosyl-2-coumarinate glucohydrolase | H2O + beta-D-Glucosyl-2-coumarinate -> 2-Coumarinate + ALPHA-D-GLUCOSE | cytosol | 3.2.1.21 | NC_004567.2_3244334_3242973 | -
1,4-beta-D-Glucan glucohydrolase | H2O + Cellulose -> beta-D-Glucose | cytosol | 3.2.1.21 | NC_004567.2_3244334_3242973 | -
Extracellular cellulose degradation | 499 H2O + Cellulose-e0 -> 500 D-Glucose | extracellular space | 3.2.1.21 | NC_004567.2_3244334_3242973 | -